AGORA2 Escherichia coli 96 0939: Pyruvate metabolism
Organism: Escherichia coli 96 0939
33 reactions and 64 genes.

1. S-(2-Hydroxyacyl)glutathione hydrolase (2HAGH)
   H2O + S-(2-Hydroxyacyl)glutathione <=> 2-Hydroxy carboxylate + Reduced glutathione  (cytosol)
   Genes: WP_000286494.1

2. Lactoylglutathione Lyase (LGTHL), EC 4.4.1.5
   Reduced glutathione + methylglyoxal => (R)-S-lactoylglutathionate(1-)  (cytosol)
   Genes: WP_001237796.1 or BE40_RS14595
   Rhea 19072; KEGG R02530; MetaNetX MNXR100355

3. Hydroxyacylglutathione Hydrolase (GLYOX), EC 3.1.2.6
   H2O + (R)-S-lactoylglutathionate(1-) => Reduced glutathione + H+ + D-lactate  (cytosol)
   Genes: (BE40_RS23315 or WP_001052715.1) or WP_000286494.1
   Rhea 25248; KEGG R01736; MetaNetX MNXR100353

4. D-Lactate dehydrogenase irreversible (D_LACD), EC 1.1.2.4, 1.1.2.5
   2 Ferricytochrome c + D-lactate => 2 Ferrocytochrome C + 2 H+ + Pyruvate  (cytosol)
   Genes: BE40_RS11720 or WP_000097342.1 or BE40_RS15960
   MetaNetX MNXR68632

5. 2-aceto-2-hydroxybutanoate synthase (ACHBS), EC 2.2.1.6
   2-Oxobutanoate + H+ + Pyruvate => (S)-2-Aceto-2-hydroxybutanoate + CO2  (cytosol)
   Genes: WP_000168421.1 or WP_000751612.1
   MetaNetX MNXR76182

6. 4-hydroxy-2-oxohexanoate pyruvate-lyase (propanal-forming) (HOHPL)
   Propanal + Pyruvate <=> 4-Hydroxy-2-oxohexanoate  (cytosol)
   Genes: BE40_RS22325 or WP_001013510.1

7. D-Lactate Dehydrogenase (LDH_D), EC 1.1.1.28
   D-lactate + NAD+ <=> H+ + NADH + Pyruvate  (cytosol)
   Genes: (BE40_RS15960 or WP_000097342.1 or BE40_RS11720) or (BE40_RS15960 or BE40_RS11720 or WP_000097342.1)
   Rhea 16372; KEGG R00704; MetaNetX MNXR101037

8. pyruvate formate lyase (PFL), EC 2.3.1.54
   CoA + Pyruvate => Acetyl-CoA + Formate  (cytosol)
   Genes: (BE40_RS06405 or BE40_RS11355 or BE40_RS02105) or (BE40_RS02100 or BE40_RS11350 or BE40_RS19845)
   MetaNetX MNXR4175

9. acetaldehyde dehydrogenase (acetylating) (ACALD), EC 1.2.1.10
   Acetaldehyde + CoA + NAD+ <=> Acetyl-CoA + H+ + NADH  (cytosol)
   Genes: BE40_RS09755 or BE40_RS16935 or WP_000044300.1
   MetaNetX MNXR353

10. Acetyl-CoA:carbon-dioxide ligase (ADP-forming) (ACCOACL), EC 6.4.1.2
   Acetyl-CoA + Carboxybiotin-carboxyl-carrier protein => Holocarboxylase (biotin covalent bound to Lys residue of apoC) + Malonyl-CoA  (cytosol)
   Genes: BE40_RS10380 and BE40_RS23450
   MetaNetX MNXR48676

11. Pyruvate-flavodoxin oxidoreductase (EC 1.2.7.-) (POR4), EC 1.2.7.1
   Acetyl-CoA + CO2 + Reduced ferredoxin <=> CoA + Oxidized ferredoxin + H+ + Pyruvate  (cytosol)
   Genes: BE40_RS15970
   MetaNetX MNXR84837

12. pyruvate oxidase (POX), EC 1.2.2.2
   H2O + Pyruvate + Ubiquinone-8 => Acetate + CO2 + Ubiquinol-8  (cytosol)
   Genes: BE40_RS19580
   MetaNetX MNXR55841

13. acetate kinase (ACKr), EC 2.7.2.1
   Acetate + ATP <=> Acetyl phosphate + ADP  (cytosol)
   Genes: (BE40_RS10480 or WP_000095707.1 or BE40_RS06400) or (BE40_RS06400 or WP_001301837.1)
   MetaNetX MNXR390

14. acylphosphatase (2) (ACYP_2), EC 3.6.1.7
   Acetyl phosphate + H2O => Acetate + H+ + phosphate  (cytosol)
   Genes: BE40_RS11670
   MetaNetX MNXR461

15. Pyrophosphate:acetate phosphotransferase (PPIACPT)
   Acetate + Diphosphate => Acetyl phosphate + phosphate  (cytosol)
   Genes: BE40_RS22495 or BE40_RS21465 or WP_000661633.1 or WP_000855395.1 or WP_001509310.1
   MetaNetX MNXR8294

16. phosphotransacetylase (PTAr), EC 2.3.1.8
   Acetyl-CoA + phosphate <=> Acetyl phosphate + CoA  (cytosol)
   Genes: BE40_RS10475 or WP_000086716.1 or WP_000582946.1
   MetaNetX MNXR4502

17. pyruvate oxidase (PYROX), EC 1.2.3.3
   H+ + O2 + phosphate + Pyruvate => Acetyl phosphate + CO2 + Hydrogen peroxide  (cytosol)
   Genes: WP_000815358.1
   MetaNetX MNXR4372

18. Formate-hydrogen lyase (FHL), EC 1.2.1.2, 1.12.1.2
   Formate + H+ => CO2 + Hydrogen  (cytosol)
   MetaNetX MNXR68996

19. D-lactate dehydrogenase (LDH_D2), EC 1.1.2.4
   D-lactate + Ubiquinone-8 => Pyruvate + Ubiquinol-8  (cytosol)
   Genes: BE40_RS11720 or WP_000097342.1 or BE40_RS15960
   MetaNetX MNXR69308

20. aldehyde dehydrogenase (aminoacetaldehyde, nad[c]) (AACGLYDH), EC 1.2.1.3
   Aminoacetaldehyde + H2O + NAD+ <=> Glycine + 2 H+ + NADH  (cytosol)
   Genes: WP_000048659.1 or WP_001075665.1 or WP_000115947.1 or WP_000153502.1 or WP_001301920.1
   MetaNetX MNXR27865

21. (R)-Acetoin racemase (ACTNR)
   (R)-Acetoin <=> (S)-Acetoin  (cytosol)
   Genes: BE40_RS05245 or WP_000816280.1

22. 2-Oxogluterate synthase (AKGS), EC 1.2.4.2, 1.8.1.4, 2.3.1.61
   CO2 + NADH + Succinyl-CoA => 2-Oxoglutarate + CoA + NAD+  (cytosol)
   Genes: BE40_RS20600 or BE40_RS20595
   MetaNetX MNXR595

23. alcohol dehydrogenase (glycerol) (ALCD19), EC 1.1.1.1
   D-Glyceraldehyde + H+ + NADH <=> Glycerol + NAD+  (cytosol)
   Genes: BE40_RS04055 or BE40_RS22460 or BE40_RS00490 or BE40_RS16935 or BE40_RS15580
   MetaNetX MNXR68334

24. Dihydroxyacetone phosphotransferase (DHAPT), EC 2.7.1.121
   glycerone + Phosphoenolpyruvate => Dihydroxyacetone phosphate + Pyruvate  (cytosol)
   Genes: BE40_RS17115
   MetaNetX MNXR1539

25. Methylglyoxal Synthase (MGSA), EC 4.2.3.3
   Dihydroxyacetone phosphate => methylglyoxal + phosphate  (cytosol)
   Genes: BE40_RS11640 or WP_000424181.1
   Rhea 17940; KEGG R01016; MetaNetX MNXR101551

26. Lactaldehyde Dehydrogenase (LCADi), EC 1.2.1.22
   H2O + (S)-lactaldehyde + NAD+ => 2 H+ + L-lactate + NADH  (cytosol)
   Genes: BE40_RS04065 or BE40_RS15875
   Rhea 14280; KEGG R01446; MetaNetX MNXR101018

27. S lactate acetaldehyde lyase formate forming (LACL)
   L-lactate => Acetaldehyde + Formate  (cytosol)
   Genes: BE40_RS24425

28. L-Lactate dehydrogenase, irreversible (L_LACD)
   2 Ferricytochrome c + L-lactate => 2 Ferrocytochrome C + 2 H+ + Pyruvate  (cytosol)
   Genes: BE40_RS03980

29. L-Lactate dehydrogenase (ubiquinone) (L_LACD2), EC 1.1.2.3
   L-lactate + Ubiquinone-8 => Pyruvate + Ubiquinol-8  (cytosol)
   Genes: BE40_RS03980
   MetaNetX MNXR55668

30. L-Lactate dehydrogenase (menaquinone) (L_LACD3), EC 1.1.2.3
   L-lactate + Menaquinone 8 => Menaquinol 8 + Pyruvate  (cytosol)
   Genes: BE40_RS03980
   MetaNetX MNXR69304

31. Lactaldehyde reductase (glycolaldehyde) (LCAR2)
   glycolaldehyde + H+ + NADH <=> 1,2-Ethanediol + NAD+  (cytosol)
   Genes: WP_000013588.1 or BE40_RS07965
   MetaNetX MNXR14888

32. Malic Enzyme (NADP) (ME2), EC 1.1.1.40
   L-malate + NADP+ => CO2 + NADPH + Pyruvate  (cytosol)
   Genes: BE40_RS09715
   Rhea 18256; KEGG R00216; MetaNetX MNXR101443

33. phosphoenolpyruvate carboxylase (PPC), EC 4.1.1.31
   CO2 + H2O + Phosphoenolpyruvate => H+ + Oxaloacetate + phosphate  (cytosol)
   Genes: BE40_RS02080 or WP_001005582.1

Genes: WP_000286494.1, WP_000048659.1, WP_001075665.1, WP_000115947.1, WP_000153502.1, WP_001301920.1, BE40_RS09755, BE40_RS16935, WP_000044300.1, BE40_RS10380, BE40_RS23450, WP_000168421.1, WP_000751612.1, BE40_RS10480, WP_000095707.1, BE40_RS06400, WP_001301837.1, BE40_RS05245, WP_000816280.1, BE40_RS11670, BE40_RS20600, BE40_RS20595, BE40_RS04055, BE40_RS22460, BE40_RS00490, BE40_RS15580, BE40_RS17115, BE40_RS11720, WP_000097342.1, BE40_RS15960, BE40_RS23315, WP_001052715.1, BE40_RS22325, WP_001013510.1, BE40_RS24425, BE40_RS04065, BE40_RS15875, WP_000013588.1, BE40_RS07965, WP_001237796.1, BE40_RS14595, BE40_RS03980, BE40_RS09715, BE40_RS11640, WP_000424181.1, BE40_RS06405, BE40_RS11355, BE40_RS02105, BE40_RS02100, BE40_RS11350, BE40_RS19845, BE40_RS15970, BE40_RS19580, BE40_RS02080, WP_001005582.1, BE40_RS22495, BE40_RS21465, WP_000661633.1, WP_000855395.1, WP_001509310.1, BE40_RS10475, WP_000086716.1, WP_000582946.1, WP_000815358.1